585538.3 (emmamglass/Bacterial_Pathogens_GENRE_Database): Cysteine and methionine metabolism
Organism: Helicobacter pylori 83
19 reactions and 23 genes.
The model file names no subsystems; reactions are grouped by the subsystem or pathway that their identifiers have in BiGG, VMH, KEGG or MetaCyc, so a group may be only a fragment of its pathway.
Gene identifiers with a prefix, such as hpx:HMPREF0462_0186, appear to be sequence matches in KEGG and can belong to other species.

1. L-Serine hydro-lyase (deaminating), EC 4.3.1.17
   L-Serine ⇌ Dehydroalanine + H2O  (cytosol)
   Genes: hpx:HMPREF0462_0186

2. Serine Acetyltransferase, EC 2.3.1.30
   Acetyl-CoA + L-Serine ⇌ CoA + O-Acetyl-L-serine  (cytosol)
   Genes: hpz:HPKB_1146

3. Cysteine Synthase, EC 2.5.1.47, 2.5.1.65
   H2S + O-Acetyl-L-serine → Acetate + L-Cysteine  (cytosol)
   Genes: hpx:HMPREF0462_0162

4. CGT, EC 2.6.1.1, 2.6.1.3
   Mercaptopyruvate + L-Glutamate ⇌ L-Cysteine + 2-Oxoglutarate  (cytosol)
   Genes: hpx:HMPREF0462_0731

5. L-Cysteate:2-oxoglutarate aminotransferase, EC 2.6.1.1
   L-Cysteate + 2-Oxoglutarate ⇌ 3-Sulfopyruvate + L-Glutamate  (cytosol)
   Genes: hpx:HMPREF0462_0731

6. 3-Sulfino-L-Alanine:2-Oxoglutarate Aminotransferase, EC 2.6.1.1
   3-Sulfinoalanine + 2-Oxoglutarate ⇌ 3-Sulfinopyruvate + L-Glutamate  (cytosol)
   Genes: hpx:HMPREF0462_0731

7. 2-keto-4-methylthiobutyrate transamination, EC 2.6.1.5, 2.6.1.57
   4-methylthio 2-oxobutyrate + L-Glutamate ⇌ 2-Oxoglutarate + L-Methionine  (cytosol)
   Genes: mdv:C5Q96_00430

8. Methionine Adenosyltransferase, EC 2.5.1.6
   H2O + ATP + L-Methionine → Phosphate + PPi + S-Adenosyl-L-methionine + H+  (cytosol)
   Genes: hpz:HPKB_0205

9. DNA (cytosine-5-)-methyltransferase, EC 2.1.1.37
   DNA cytosine + S-Adenosyl-L-methionine ⇌ DNA 5-methylcytosine + S-Adenosyl-homocysteine + H+  (cytosol)
   Genes: hpx:HMPREF0462_0748 or hpx:HMPREF0462_1555 or sgq:SGLAD_v1c04160 or echg:FY206_05140 or hpx:HMPREF0462_0065 or aarg:Aargi30884_20100 or mbh:MMB_0688 or ank:AnaeK_3948 or hpx:HMPREF0462_1132 or leq:BCB68_09495 or gle:CJD39_08640

10. S-Adenosyl-L-homocysteine homocysteinylribohydrolase, EC 3.2.2.9
   H2O + S-Adenosyl-homocysteine ⇌ S-Ribosylhomocysteine + Adenine  (cytosol)
   Genes: hpx:HMPREF0462_0142

11. 5'-methylthioadenosine nucleosidase, EC 3.2.2.16, 3.2.2.9
   H2O + 5-Methylthioadenosine ⇌ 5-Methylthio-D-ribose + Adenine  (cytosol)
   Genes: hpx:HMPREF0462_0142

12. S-(5-deoxy-D-ribos-5-yl)-L-homocysteine homocysteine-lyase[(4S)-4,5-dihydroxypentan-2,3-dione-forming], EC 4.4.1.21
   S-Ribosylhomocysteine → N-(3-Oxododecanoyl)homoserine lactone + Homocysteine  (cytosol)
   Genes: hpx:HMPREF0462_0160

13. 5-Methyltetrahydrofolate:L-homocysteine S-methyltransferase, EC 2.1.1.13
   5-Methyltetrahydrofolate + Homocysteine ⇌ L-Methionine + Tetrahydrofolate  (cytosol)
   Genes: daa:AKL17_2636

14. L-Cysteine Hydrogen-Sulfide-Lyase (Deaminating; Pyruvate-Forming), EC 4.1.99.1, 4.4.1.1, 4.4.1.28
   H2O + L-Cysteine → NH3 + Pyruvate + H+ + H2S  (cytosol)
   Genes: hpx:HMPREF0462_0161

15. L-Cystine L-Cysteine-Lyase (Deaminating), EC 4.4.1.1, 4.4.1.8
   L-Cystine + H2O ⇌ Thiocysteine + NH3 + Pyruvate  (cytosol)
   Genes: hpx:HMPREF0462_0161

16. Beta-cystathionase, EC 4.4.1.8
   (2R)-2-azaniumyl-4-{[(2R)-2-azaniumyl-2-carboxylatoethyl]sulfanyl}butanoate + H2O → NH3 + Pyruvate + Homocysteine  (cytosol)
   Genes: hpx:HMPREF0462_0161

17. 5-Methylthio-5-deoxy-D-ribose-1-phosphate ketol-isomerase, EC 5.3.1.23
   methylthioribose-1-phosphate ⇌ methylthioribulose-1-phosphate  (cytosol)
   Genes: aae:aq_2114

18. Putrescine Aminopropyltransferase, EC 2.5.1.16
   S-Adenosylmethioninamine + Putrescine ⇌ Spermidine + H+ + 5-Methylthioadenosine  (cytosol)
   Genes: hpx:HMPREF0462_0574

19. S-Adenosylmethioninamine:Spermidine 3-Aminopropyltransferase, EC 2.5.1.16, 2.5.1.22
   Spermine + H+ + 5-Methylthioadenosine ⇌ Spermidine + S-Adenosylmethioninamine  (cytosol)
   Genes: hpx:HMPREF0462_0574

Genes: hpx:HMPREF0462_0731, hpx:HMPREF0462_0748, hpx:HMPREF0462_1555, sgq:SGLAD_v1c04160, echg:FY206_05140, hpx:HMPREF0462_0065, aarg:Aargi30884_20100, mbh:MMB_0688, ank:AnaeK_3948, hpx:HMPREF0462_1132, leq:BCB68_09495, gle:CJD39_08640, hpx:HMPREF0462_0162, hpx:HMPREF0462_0142, hpx:HMPREF0462_0186, mdv:C5Q96_00430, hpz:HPKB_1146, hpx:HMPREF0462_0160, hpz:HPKB_0205, hpx:HMPREF0462_0161, hpx:HMPREF0462_0574, aae:aq_2114, daa:AKL17_2636